Core_model_1_0_0_alpha (Subasree514/Flux_Simulations): L-lysine biosynthesis VI
Organism: an organism or community that the file does not name
8 reactions.

1. ASPARTATEKIN-RXN:Aspartate kinase (ASPARTATEKIN_RXN_p), EC 2.7.2.4
   ATP + L-ASPARTATE => L-BETA-ASPARTYL-P + ADP  (plastid)

2. ASPARTATE-SEMIALDEHYDE-DEHYDROGENASE-RXN:Aspartate-semialdehyde dehydrogenase (ASPARTATE_SEMIALDEHYDE_DEHYDROGENASE_RXN_p), EC 1.2.1.11
   L-BETA-ASPARTYL-P + H+ + NADPH => L-ASPARTATE-SEMIALDEHYDE + Pi + NADP  (plastid)

3. DIHYDRODIPICSYN-RXN:dihydrodipicolinate synthase (DIHYDRODIPICSYN_RXN_p), EC 4.2.1.52
   Pyruvate + L-ASPARTATE-SEMIALDEHYDE => 2-3-DIHYDRODIPICOLINATE + H+ + 2 H2O  (plastid)

4. DIHYDROPICRED-RXN:Dihydrodipicolinate reductase (DIHYDROPICRED_RXN_NADP_p), EC 1.3.1.26
   2-3-DIHYDRODIPICOLINATE + H+ + NADPH => NADP + DELTA1-PIPERIDEINE-2-6-DICARBOXYLATE  (plastid)

5. RXN-7737:NIL (RXN_7737_p), EC 2.6.1.-
   DELTA1-PIPERIDEINE-2-6-DICARBOXYLATE + H+ + H2O + L-Glutamate => LL-DIAMINOPIMELATE + 2-KETOGLUTARATE  (plastid)

6. DIAMINOPIMEPIM-RXN:Diaminopimelate epimerase (DIAMINOPIMEPIM_RXN_p), EC 5.1.1.7
   LL-DIAMINOPIMELATE => MESO-DIAMINOPIMELATE  (plastid)

7. DIAMINOPIMDECARB-RXN:Diaminopimelate decarboxylase (DIAMINOPIMDECARB_RXN_p), EC 4.1.1.20
   H+ + MESO-DIAMINOPIMELATE => L-Lysine + CARBON-DIOXIDE  (plastid)

8. DIHYDROPICRED-RXN:Dihydrodipicolinate reductase (DIHYDROPICRED_RXN_NAD_p), EC 1.3.1.26
   H+ + NADH + 2-3-DIHYDRODIPICOLINATE => DELTA1-PIPERIDEINE-2-6-DICARBOXYLATE + NAD  (plastid)